Arginine and proline metabolism in Cyclobacterium marinum (strain ATCC 25205 / DSM 745)
Subsystem of Path2Models BMID000000140489, a genome-scale metabolic model of Cyclobacterium marinum (strain ATCC 25205 / DSM 745). It holds 53 reactions and 69 genes.
The model assigns no subsystems; reactions are grouped by the KEGG pathway of their KEGG reaction, so a group may be only a fragment of its pathway. Arrows are two-way because the pipeline did not curate directions.

1. L-Glutamate:ammonia ligase (ADP-forming), EC 6.3.1.2
   H(+) + L-glutamine zwitterion + ADP + phosphate <-> NH4(+) + ATP + L-glutamate  (intracellular)
   Genes: Cycma_3362 or Cycma_4421 or MetaCyc_GHDK_3405_MONOMER or MetaCyc_GHDK_4467_MONOMER
   KEGG R00253

2. L-glutamate:NAD+ oxidoreductase (deaminating), EC 1.4.1.2, 1.4.1.3, 1.4.1.4
   H2O + NAD(+) + L-glutamate <-> H(+) + NADH(2-) + NH4(+) + 2-oxoglutarate  (intracellular)
   Genes: Cycma_3533 or Cycma_3054 or Cycma_1757 or Cycma_1758 or Cycma_2159
   KEGG R00243

3. L-Glutamate:NADP+ oxidoreductase (deaminating), EC 1.4.1.13, 1.4.1.2, 1.4.1.3, 1.4.1.4
   H2O + NADP(+) + L-glutamate <-> H(+) + NH4(+) + 2-oxoglutarate + NADPH  (intracellular)
   Genes: Cycma_3533 or Cycma_3054 or Cycma_1757 or Cycma_1758 or Cycma_2159
   KEGG R00248

4. N2-Acetyl-L-ornithine:2-oxoglutarate aminotransferase, EC 2.6.1.11
   2-oxoglutarate + N(2)-acetyl-L-ornithine zwitterion <-> 2-acetamido-5-oxopentanoate + L-glutamate  (intracellular)
   Genes: Cycma_3912 or Cycma_4808
   KEGG R02283

5. N-acetyl-L-glutamate-5-semialdehyde:NADP+ 5-oxidoreductase (phosphrylating), EC 1.2.1.38
   H(+) + N-acetyl-L-gamma-glutamyl phosphate(3-) + NADPH <-> 2-acetamido-5-oxopentanoate + NADP(+) + phosphate  (intracellular)
   Genes: Cycma_3913 or Cycma_4807 or MetaCyc_GHDK_3956_MONOMER or MetaCyc_GHDK_4854_MONOMER
   KEGG R03443

6. (S)-1-pyrroline-5-carboxylate:NADP+ oxidoreductase, EC 1.5.1.12
   2 H2O + (S)-1-pyrroline-5-carboxylate + NADP(+) <-> H(+) + NADPH + L-glutamate  (intracellular)
   Genes: Cycma_1061 or MetaCyc_GHDK_1069_MONOMER
   KEGG R00708

7. (S)-1-pyrroline-5-carboxylate:NAD+ oxidoreductase, EC 1.5.1.-, 1.5.1.12
   2 H2O + (S)-1-pyrroline-5-carboxylate + NAD(+) <-> H(+) + NADH(2-) + L-glutamate  (intracellular)
   Genes: Cycma_1061
   KEGG R00707

8. acetyl-CoA:L-glutamate N-acetyltransferase, EC 2.1.4.1, 2.3.1.1
   H(+) + CoA + N-acetyl-L-glutamate(2-) <-> acetyl-CoA(4-) + L-glutamate  (intracellular)
   Genes: Cycma_3914
   KEGG R00259

9. acetyl-CoA:putrescine N-acetyltransferase, EC 2.3.1.57
   H(+) + N-acetylputrescinium + CoA <-> putrescine + acetyl-CoA(4-)  (intracellular)
   Genes: Cycma_0394
   KEGG R01154

10. Agmatine amidinohydrolase, EC 3.5.3.11
   H2O + agmatinium(2+) <-> urea + putrescine  (intracellular)
   Genes: Cycma_3582
   KEGG R01157

11. N-Carbamoylputrescine amidohydrolase, EC 3.5.1.53
   2 H(+) + N-carbamoylputrescinium(1+) + H2O <-> putrescine + CO(2) + NH4(+)  (intracellular)
   Genes: Cycma_4027
   KEGG R01152

12. L-arginine carboxy-lyase (agmatine-forming), EC 4.1.1.19
   H(+) + L-argininium(1+) <-> CO(2) + agmatinium(2+)  (intracellular)
   Genes: Cycma_3917
   KEGG R00566

13. Agmatine iminohydrolase, EC 3.5.3.12
   H2O + agmatinium(2+) <-> N-carbamoylputrescinium(1+) + NH4(+)  (intracellular)
   Genes: Cycma_4026
   KEGG R01416

14. L-Arginine iminohydrolase, EC 3.5.3.15, 3.5.3.6
   H2O + L-argininium(1+) <-> NH4(+) + L-citrulline zwitterion  (intracellular)
   Genes: Cycma_2640
   KEGG R00552

15. L-Citrulline:L-aspartate ligase (AMP-forming), EC 6.3.4.5
   H(+) + diphosphate(3-) + AMP + (N(omega)-L-arginino)succinate(1-) <-> L-citrulline zwitterion + ATP + L-aspartate(1-)  (intracellular)
   Genes: Cycma_4806 or MetaCyc_GHDK_4853_MONOMER
   KEGG R01954

16. N-acetyl-L-citrulline amidohydrolase, EC 3.5.1.16, 3.5.1.-
   H2O + N-acetyl-L-citrullinate <-> L-citrulline zwitterion + acetate  (intracellular)
   Genes: Cycma_4811
   KEGG R09107

17. N2-Acetyl-L-ornithine amidohydrolase, EC 3.5.1.14, 3.5.1.16
   H2O + N(2)-acetyl-L-ornithine zwitterion <-> L-ornithinium(1+) + acetate  (intracellular)
   Genes: Cycma_4811 or Cycma_3914
   KEGG R00669

18. N2-Acetyl-L-ornithine:L-glutamate N-acetyltransferase, EC 2.3.1.35
   L-ornithinium(1+) + N-acetyl-L-glutamate(2-) <-> N(2)-acetyl-L-ornithine zwitterion + L-glutamate  (intracellular)
   Genes: Cycma_3914 or Cycma_4811
   KEGG R02282

19. L-Ornithine:2-oxo-acid aminotransferase, EC 2.6.1.13
   L-ornithinium(1+) + 2-oxoglutarate <-> L-glutamic 5-semialdehyde zwitterion + L-glutamate  (intracellular)
   Genes: Cycma_2669
   KEGG R00667

20. L-Glutamate 5-semialdehyde:NAD+ oxidoreductase, EC 1.5.1.12
   H2O + L-glutamic 5-semialdehyde zwitterion + NAD(+) <-> 2 H(+) + NADH(2-) + L-glutamate  (intracellular)
   Genes: Cycma_1061
   KEGG R00245

21. L-erythro-4-hydroxyglutamate:2-oxoglutarate aminotransferase, EC 2.6.1.1, 2.6.1.23
   2-oxoglutarate + 4-hydroxy-L-glutamate(1-) <-> L-glutamate + D-4-hydroxy-2-oxoglutarate  (intracellular)
   Genes: Cycma_2159
   KEGG R05052

22. D-4-Hydroxy-2-oxoglutarate glyoxylate-lyase, EC 4.1.1.3, 4.1.2.14, 4.1.3.16
   pyruvate + glyoxylate <-> D-4-hydroxy-2-oxoglutarate  (intracellular)
   Genes: Cycma_4087 or Cycma_4410
   KEGG R00471

23. D-Aspartate:2-oxoglutarate aminotransferase, EC 2.6.1.21
   4-hydroxy-L-glutamate(1-) + oxaloacetate <-> D-4-hydroxy-2-oxoglutarate + D-aspartate(1-)  (intracellular)
   Genes: Cycma_2159
   KEGG R05053

24. ATP:L-glutamate 5-phosphotransferase, EC 2.7.2.11
   ATP + L-glutamate <-> L-gamma-glutamyl phosphate(2-) + ADP  (intracellular)
   Genes: Cycma_3220 or MetaCyc_GHDK_1838_MONOMER or MetaCyc_GHDK_3262_MONOMER
   KEGG R00239

25. L-glutamate-5-semialdehyde:NADP+ 5-oxidoreductase (phosphorylating), EC 1.2.1.41
   H(+) + L-gamma-glutamyl phosphate(2-) + NADPH <-> L-glutamic 5-semialdehyde zwitterion + NADP(+) + phosphate  (intracellular)
   Genes: Cycma_3219 or MetaCyc_GHDK_3261_MONOMER
   KEGG R03313

26. R03314
   H(+) + H2O + (S)-1-pyrroline-5-carboxylate <-> L-glutamic 5-semialdehyde zwitterion  (intracellular)
   KEGG R03314

27. L-Proline:NADP+ 5-oxidoreductase, EC 1.5.1.2
   2 H(+) + (S)-1-pyrroline-5-carboxylate + NADPH <-> L-proline + NADP(+)  (intracellular)
   Genes: Cycma_3508 or Cycma_2631 or MetaCyc_GHDK_3551_MONOMER
   KEGG R01251

28. trans-4-Hydroxy-L-proline:NADP+ 5-oxidoreductase, EC 1.5.1.12, 1.5.1.2
   H(+) + H(+) + NADPH + 1-pyrroline-3-hydroxy-5-carboxylate <-> NADP(+) + trans-4-hydroxy-L-proline zwitterion  (intracellular)
   Genes: Cycma_3508
   KEGG R03293

29. trans-4-Hydroxy-L-proline:NAD+ 5-oxidoreductase, EC 1.5.1.12, 1.5.1.2
   H(+) + H(+) + NADH(2-) + 1-pyrroline-3-hydroxy-5-carboxylate <-> NAD(+) + trans-4-hydroxy-L-proline zwitterion  (intracellular)
   Genes: Cycma_3508
   KEGG R03291

30. trans-4-Hydroxy-L-proline:(acceptor) oxidoreductase, EC 1.5.-.-, 1.5.1.12, 1.5.99.8
   H(+) + FADH2 + 1-pyrroline-3-hydroxy-5-carboxylate <-> trans-4-hydroxy-L-proline zwitterion + FAD  (intracellular)
   Genes: Cycma_3508
   KEGG R03295

31. L-Proline:NAD+ 5-oxidoreductase, EC 1.5.1.2, 1.5.99.8
   H(+) + H(+) + NADH(2-) + (S)-1-pyrroline-5-carboxylate <-> L-proline + NAD(+)  (intracellular)
   Genes: Cycma_3508 or Cycma_2631
   KEGG R01248

32. L-1-Pyrroline-3-hydroxy-5-carboxylate:NAD+ oxidoreductase, EC 1.5.1.-, 1.5.1.12
   2 H2O + NAD(+) + 1-pyrroline-3-hydroxy-5-carboxylate <-> H(+) + NADH(2-) + 4-hydroxy-L-glutamate(1-)  (intracellular)
   Genes: Cycma_1061 or MetaCyc_GHDK_1069_MONOMER
   KEGG R04444

33. L-1-Pyrroline-3-hydroxy-5-carboxylate:NADP+ oxidoreductase, EC 1.5.1.12
   2 H2O + NADP(+) + 1-pyrroline-3-hydroxy-5-carboxylate <-> H(+) + 4-hydroxy-L-glutamate(1-) + NADPH  (intracellular)
   Genes: Cycma_1061
   KEGG R04445

34. L-erythro-4-Hydroxyglutamate:NAD+ oxidoreductase, EC 1.5.1.12, 1.5.99.8
   H2O + L-4-hydroxyglutamate semialdehyde + NAD(+) <-> 2 H(+) + NADH(2-) + 4-hydroxy-L-glutamate(1-)  (intracellular)
   Genes: Cycma_1061 or Cycma_2631
   KEGG R05051

35. 4-aminobutanal:NAD+ 1-oxidoreductase, EC 1.2.1.-, 1.2.1.19, 1.2.1.3
   H2O + 4-ammoniobutanal + NAD(+) <-> 2 H(+) + NADH(2-) + 4-aminobutanoate  (intracellular)
   Genes: Cycma_0478 or Cycma_3926
   KEGG R02549

36. 4-Aminobutyraldehyde:NAD+ oxidoreductase, EC 1.2.1.3
   H2O + 4-ammoniobutanal + NADP(+) <-> 2 H(+) + 4-aminobutanoate + NADPH  (intracellular)
   Genes: Cycma_0478 or Cycma_3926
   KEGG R01986

37. N4-Acetylaminobutanal:NAD+ oxidoreductase, EC 1.2.1.3
   2 H(+) + NADH(2-) + 4-acetamidobutanoate <-> 4-acetamidobutanal + H2O + NAD(+)  (intracellular)
   Genes: Cycma_0478 or Cycma_3926 or MetaCyc_GHDK_484_MONOMER or MetaCyc_GHDK_1165_MONOMER or MetaCyc_GHDK_3969_MONOMER or MetaCyc_GHDK_4464_MONOMER or MetaCyc_GHDK_4898_MONOMER or MetaCyc_GHDK_4902_MONOMER
   KEGG R05050

38. N-succinyl-L-glutamate 5-semialdehyde:NAD+ oxidoreductase, EC 1.2.1.71
   2 H(+) + NADH(2-) + N-(3-carboxylatopropanoyl)-L-glutamate(3-) <-> N-succinyl-L-glutamic 5-semialdehyde(2-) + H2O + NAD(+)  (intracellular)
   Genes: MetaCyc_GHDK_484_MONOMER or MetaCyc_GHDK_1165_MONOMER or MetaCyc_GHDK_3969_MONOMER or MetaCyc_GHDK_4464_MONOMER or MetaCyc_GHDK_4898_MONOMER or MetaCyc_GHDK_4902_MONOMER
   KEGG R05049

39. L-proline:(acceptor) oxidoreductase, EC 1.5.99.8
   H(+) + AH2 + (S)-1-pyrroline-5-carboxylate <-> L-proline + an oxidized electron acceptor  (intracellular)
   Genes: Cycma_2631 or Cycma_3508 or MetaCyc_GHDK_2662_MONOMER
   KEGG R01253

40. L-Arginine,NADPH:oxygen oxidoreductase (nitric-oxide-forming), EC 1.14.13.165, 1.14.13.39
   4 H2O + 2 L-citrulline zwitterion + 2 nitric oxide + 3 NADP(+) <-> H(+) + 4 dioxygen + 3 NADPH + 2 L-argininium(1+)  (intracellular)
   Genes: Cycma_2640
   KEGG R00557

41. 2-(Nomega-L-arginino)succinate arginine-lyase (fumarate-forming), EC 4.3.2.1
   L-argininium(1+) + fumarate(2-) <-> (N(omega)-L-arginino)succinate(1-)  (intracellular)
   Genes: Cycma_4812 or MetaCyc_GHDK_4859_MONOMER
   KEGG R01086

42. L-Arginine amidinohydrolase, EC 3.5.3.1
   H2O + L-argininium(1+) <-> L-ornithinium(1+) + urea  (intracellular)
   Genes: MetaCyc_GHDK_2836_MONOMER or MetaCyc_GHDK_3625_MONOMER
   KEGG R00551

43. Carbamoyl-phosphate:L-ornithine carbamoyltransferase, EC 2.1.3.3
   H(+) + L-citrulline zwitterion + phosphate <-> L-ornithinium(1+) + carbamoyl phosphate(2-)  (intracellular)
   Genes: MetaCyc_GHDK_4856_MONOMER
   KEGG R01398

44. carbamoyl-phosphate:N2-succinyl-L-ornithine carbamoyltransferase, EC 2.1.3.11
   H(+) + N(2)-(3-carboxylatopropionyl)-L-citrullinate + phosphate <-> N(2)-succinyl-L-ornithinate(1-) + carbamoyl phosphate(2-)  (intracellular)
   Genes: Cycma_4809
   KEGG R08937

45. Carbon-dioxide:ammonia ligase (ADP-forming,carbamate-phosphorylating), EC 6.3.4.16
   3 H(+) + carbamoyl phosphate(2-) + 2 ADP + phosphate <-> CO(2) + NH4(+) + H2O + 2 ATP  (intracellular)
   Genes: MetaCyc_GHDK_2649_MONOMER or MetaCyc_GHDK_2844_MONOMER
   KEGG R00149

46. ATP:carbamate phosphotransferase, EC 2.7.2.2
   2 H(+) + carbamoyl phosphate(2-) + ADP <-> CO(2) + NH4(+) + ATP  (intracellular)
   KEGG R00150

47. urea-1-carboxylate amidohydrolase, EC 3.5.1.54
   3 H(+) + urea-1-carboxylate + H2O <-> 2 CO(2) + 2 NH4(+)  (intracellular)
   Genes: MetaCyc_GHDK_4412_MONOMER or MetaCyc_GHDK_4413_MONOMER
   KEGG R00005

48. L-Glutamine amidohydrolase, EC 1.4.1.13, 1.4.7.1, 3.5.1.2, 3.5.1.38, 4.3.3.6, 6.3.5.4, 6.3.5.5
   H2O + L-glutamine zwitterion <-> NH4(+) + L-glutamate  (intracellular)
   Genes: Cycma_3362 or Cycma_4421 or MetaCyc_GHDK_1768_MONOMER or MetaCyc_GHDK_2337_MONOMER or MetaCyc_GHDK_2649_MONOMER or MetaCyc_GHDK_2844_MONOMER or MetaCyc_GHDK_4629_MONOMER or MetaCyc_GHDK_5078_MONOMER
   KEGG R00256

49. N-succinyl-L-glutamate amidohydrolase, EC 3.5.1.96
   succinate(2-) + L-glutamate <-> N-(3-carboxylatopropanoyl)-L-glutamate(3-) + H2O  (intracellular)
   Genes: MetaCyc_GHDK_319_MONOMER or MetaCyc_GHDK_2461_MONOMER
   KEGG R00411

50. Creatine amidinohydrolase, EC 3.5.3.3
   H2O + creatine zwitterion <-> urea + sarcosine  (intracellular)
   KEGG R01566

51. N-Acetylputrescine acetylhydrolase, EC 3.5.1.62
   putrescine + acetate <-> N-acetylputrescinium + H2O  (intracellular)
   Genes: Cycma_0394
   KEGG R01156

52. ATP:N-acetyl-L-glutamate 5-phosphotransferase, EC 2.7.2.8
   ATP + N-acetyl-L-glutamate(2-) <-> N-acetyl-L-gamma-glutamyl phosphate(3-) + ADP  (intracellular)
   Genes: Cycma_3911 or Cycma_4810 or MetaCyc_GHDK_3954_MONOMER or MetaCyc_GHDK_4857_MONOMER
   KEGG R02649

53. Creatinine amidohydrolase, EC 3.5.2.10
   creatinine + H2O <-> creatine zwitterion  (intracellular)
   Genes: Cycma_3510 or MetaCyc_GHDK_3553_MONOMER
   KEGG R01884

Genes: Cycma_4806, MetaCyc_GHDK_4853_MONOMER, Cycma_4812, MetaCyc_GHDK_4859_MONOMER, Cycma_3533, Cycma_3054, Cycma_1757, Cycma_1758, Cycma_2159, Cycma_3362, Cycma_4421, MetaCyc_GHDK_3405_MONOMER, MetaCyc_GHDK_4467_MONOMER, Cycma_1061, MetaCyc_GHDK_1069_MONOMER, Cycma_3914, Cycma_3911, Cycma_4810, MetaCyc_GHDK_3954_MONOMER, MetaCyc_GHDK_4857_MONOMER, Cycma_3913, Cycma_4807, MetaCyc_GHDK_3956_MONOMER, MetaCyc_GHDK_4854_MONOMER, Cycma_3912, Cycma_4808, Cycma_4811, Cycma_2669, Cycma_3508, Cycma_2631, MetaCyc_GHDK_3551_MONOMER, MetaCyc_GHDK_2662_MONOMER, Cycma_4087, Cycma_4410, Cycma_3917, Cycma_3582, Cycma_4026, Cycma_4027, Cycma_3220, MetaCyc_GHDK_1838_MONOMER, MetaCyc_GHDK_3262_MONOMER, Cycma_3219, MetaCyc_GHDK_3261_MONOMER, Cycma_0478, Cycma_3926, Cycma_0394, MetaCyc_GHDK_484_MONOMER, MetaCyc_GHDK_1165_MONOMER, MetaCyc_GHDK_3969_MONOMER, MetaCyc_GHDK_4464_MONOMER, MetaCyc_GHDK_4898_MONOMER, MetaCyc_GHDK_4902_MONOMER, Cycma_2640, Cycma_3510, MetaCyc_GHDK_3553_MONOMER, Cycma_4809, MetaCyc_GHDK_1768_MONOMER, MetaCyc_GHDK_2337_MONOMER, MetaCyc_GHDK_2649_MONOMER, MetaCyc_GHDK_2844_MONOMER, MetaCyc_GHDK_4629_MONOMER, MetaCyc_GHDK_5078_MONOMER, MetaCyc_GHDK_4412_MONOMER, MetaCyc_GHDK_4413_MONOMER, MetaCyc_GHDK_2836_MONOMER, MetaCyc_GHDK_3625_MONOMER, MetaCyc_GHDK_4856_MONOMER, MetaCyc_GHDK_319_MONOMER, MetaCyc_GHDK_2461_MONOMER